SRR9205718.asm1 (Gibbons-Lab/2021_microbiome_course_data): Glyoxylate Metabolism
Organism: an organism or community that the file does not name
5 reactions and 3 genes.
The model file names no subsystems; reactions are grouped by the subsystem or pathway that their identifiers have in BiGG, VMH, KEGG or MetaCyc, so a group may be only a fragment of its pathway.

reaction | equation | compartment | EC | gene rule | PMID
DHGLYH: Dehydroglycine Hydratase | Dehydroglycine + H2O + H+ -> Glyoxylate + Ammonium | cytosol | - | none (spontaneous) | -
GLXCL: Glyoxalate carboligase | 2 Glyoxylate + H+ -> 2-Hydroxy-3-oxopropanoate + CO2 | cytosol | 4.1.1.47 | k141_171_61 | -
GLYCLTDx: Glycolate dehydrogenase (NAD) | Glyoxylate + H+ + NADH -> Glycolate + NAD+ | cytosol | 1.1.1.26, 1.1.1.29, 1.1.1.79 | k141_164_333 | -
GLYCLTDy: Glycolate dehydrogenase (NADP) | Glyoxylate + H+ + NADPH -> Glycolate + NADP+ | cytosol | 1.1.1.79 | k141_164_333 | -
GLYCK: Glycerate kinase | ATP + (R)-Glycerate -> 3-Phospho-D-glycerate + ADP + H+ | cytosol | 2.7.1.31 | k141_16_369 | -

Genes: k141_171_61, k141_16_369, k141_164_333